Unconfirmed_Organism:___SEED_model (rprops/Ramlibacter--CW), a genome-scale metabolic model of an organism or community that the file does not name: subsystems with one or two reactions
The model file names no subsystems; reactions are grouped by the subsystem or pathway that their identifiers have in BiGG, VMH, KEGG or MetaCyc, so a group may be only a fragment of its pathway.

Biosynthesis of siderophore group nonribosomal peptides
- H2O + Isochorismate → Pyruvate + 2,3-Dihydroxy-2,3-dihydrobenzoate in the cytosol_0. Isochorismate pyruvate-hydrolase (EC 3.3.2.1), encoded by Ga0182890_109212.

Benzoate degradation
- NADP + (S)-3-Hydroxybutyryl-CoA ⇌ NADPH + H+ + Acetoacetyl-CoA in the cytosol_0. (S)-3-Hydroxybutanoyl-CoA:NADP+ oxidoreductase (EC 1.1.1.157), encoded by Ga0182890_10217 or Ga0182890_10217.

Flavone and flavonol biosynthesis
- UDP-apiose + Cosmetin ⇌ UDP + Apiin in the cytosol_0. UDP apiose apigenin 7 O beta D glucoside 2 O beta D apiofuranosyltransferase (EC 2.4.2.25), encoded by Ga0182890_10425.

Caprolactam degradation
- H+ + 6-Oxohexanoate ⇌ H2O + Cyclohexan-1,2-dione in the cytosol_0. cyclohexane 1 2 dione acylhydrolase decyclizing (EC 3.7.1.11), encoded by Ga0182890_11424.
- H2O + O2 + Cyclohexanamine ⇌ NH3 + H2O2 + Cyclohexanone in the cytosol_0. Cyclohexylamine:oxygen oxidoreductase (deaminating) (EC 1.4.3.12), encoded by Ga0182890_1232.

superpathway of purines degradation in plants
- H2O + H+ + Guanosine ⇌ NH3 + Xanthosine in the cytosol_0. Guanosine aminohydrolase (EC 3.5.4.15), encoded by Ga0182890_107298.

Phosphonate and phosphinate metabolism
- CTP + Ciliatine ⇌ PPi + H+ + CMPciliatine in the cytosol_0. CTP:ethanolamine-phosphate cytidylyltransferase (EC 2.7.7.14), encoded by Ga0182890_1239.
- H2O2 + Ciliatine ⇌ Phosphate + H+ + Aminoethanol in the cytosol_0. rxn02962 (EC 4.99.1.-), encoded by Ga0182890_10766 or Ga0182890_10772.

Atrazine degradation
- H2O + 2-Chloro-4-hydroxy-6-amino-1,3,5-triazine ⇌ H+ + Cl- + Ammelide in the cytosol_0. 4 ethylamino 2 hydroxy 6 isopropylamino 1 3 5 triazine ethylaminohydrolase (EC 3.5.99.3), encoded by Ga0182890_106100.
- H2O + H+ + Hydroxyatrazine ⇌ Ethylamine + N-Isopropylammelide in the cytosol_0. 4 Ethylamino 2 hydroxy 6 isopropylamino 1 3 5 triazine ethylaminohydrolase (EC 3.5.4.43, 3.5.99.3), encoded by Ga0182890_106100.

pyruvate fermentation to opines
- H2O + NAD + beta-Alanopine ⇌ NADH + Pyruvate + H+ + beta-Alanine in the cytosol_0. N D 1 carboxyethyl beta alanine NAD plus oxidoreductase beta alanine forming (EC 1.5.1.26), encoded by Ga0182890_11030 or Ga0182890_11965.

D-Glutamine and D-glutamate metabolism
- L-Glutamate ⇌ D-Glutamate in the cytosol_0. glutamate racemase (EC 5.1.1.3), encoded by Ga0182890_10831.
- D-Glutamate ⇌ H2O + 5-Oxo-D-proline in the cytosol_0. D glutamate hydro lyase cyclizing 5 oxo D proline forming (EC 4.2.1.48), encoded by Ga0182890_10983.

citrate lyase activation
- ATP + Dephospho-CoA ⇌ Adenine + 2'-(5''-triphosphoribosyl)-3'-dephospho-CoA in the cytosol_0. ATP 3 dephospho CoA 5 triphosphoribosyltransferase (EC 2.4.2.52, 2.7.8.25), encoded by Ga0182890_106404 or Ga0182890_11839.

catechol degradation to beta-ketoadipate
- Muconolactone ⇌ H+ + cis,cis-Muconate in the cytosol_0. 2,5-Dihydro-5-oxofuran-2-acetate lyase (decyclizing) (EC 5.5.1.1), encoded by Ga0182890_12135.

Sphingolipid metabolism
- Neu5Ac + Cerebroside ⇌ H2O + GM4 in the cytosol_0. Acylneuraminyl hydrolase (EC 3.2.1.18), encoded by Ga0182890_12146 or Ga0182890_12378 or Ga0182890_10229.

superpathway of phospholipid biosynthesis I (bacteria)
- Glycerol-3-phosphate + strcoa → CoA + 1-octadecanoyl-sn-glycerol 3-phosphate in the cytosol_0. acyl CoA sn glycerol 3 phosphate 1 O acyltransferase (EC 2.3.1.15), encoded by Ga0182890_107165 and unknown gene.

Clavulanic acid biosynthesis
- L-Arginine + Glyceraldehyde3-phosphate ⇌ Phosphate + H+ + L-N2-(2-Carboxyethyl)arginine in the cytosol_0. rxn03762 (EC 2.5.1.66), encoded by Ga0182890_10239.

Glyoxylate and dicarboxylate metabolism
- L-erythro-3-Methylmalyl-CoA ⇌ H2O + Mesaconyl-CoA in the cytosol_0. rxn03440 (EC 4.2.1.148), encoded by Ga0182890_108186.
- 2 H2O2 → 2 H2O + O2 in the cytosol_0. hydrogen-peroxide:hydrogen-peroxide oxidoreductase (EC 1.11.1.21, 1.11.1.6), encoded by Ga0182890_108270 or Ga0182890_108270.

acetyl-CoA fermentation to butanoate II
- NADP + 3-Hydroxybutanoyl-CoA ⇌ NADPH + 2 H+ + Acetoacetyl-CoA in the cytosol_0. (S)-3-Hydroxybutanoyl-CoA:NADP+ oxidoreductase (EC 1.1.1.157, 1.1.1.36), encoded by Ga0182890_10217.

Arachidonic acid metabolism
- 2 GSH + 15(S)-HPETE ⇌ H2O + Oxidized glutathione + 15(S)-HETE in the cytosol_0. Glutathione: 15-HPETE oxidoreductase (EC 1.11.1.9), encoded by Ga0182890_10113.
- 2 GSH + 5(S)-HPETE ⇌ H2O + Oxidized glutathione + 5-HETE in the cytosol_0. Glutathione: 5-HPETE oxidoreductase (EC 1.11.1.9), encoded by Ga0182890_10113.

Pyruvate metabolism
- Phosphate + Oxaloacetate + H+ ⇌ H2O + CO2 + Phosphoenolpyruvate in the cytosol_0. phosphate oxaloacetate carboxy lyase adding phosphatephosphoenolpyruvate forming (EC 4.1.1.31), encoded by Ga0182890_107368 or Ga0182890_11185.
- 2 Cytochrome c3+ + L-Lactate ⇌ Pyruvate + 2 H+ + 2 Cytochrome c2+ in the cytosol_0. (S)-Lactate:ferricytochrome-c 2-oxidoreductase (EC 1.1.2.3), encoded by Ga0182890_11548.

succinoglycan biosynthesis
- UDP-galactose + Undecaprenylphosphate ⇌ UMP + alpha-D-Galactosyl-diphosphoundecaprenol in the cytosol_0. UDP galactose:undecaprenyl-phosphate galactose phosphotransferase (EC 2.7.8.6), encoded by Ga0182890_1159.

superoxide radicals degradation
- 2 H+ + 2 O2- → O2 + H2O2 in the cytosol_0. Superoxide:superoxide oxidoreductase (EC 1.15.1.1), encoded by Ga0182890_108138 or Ga0182890_106393.

Drug metabolism - other enzymes
- H2O + 5-Fluorodihydrouracil ⇌ H+ + 2-Fluoro-3-ureidopropionic acid in the cytosol_0. 5,6-dihydro-5-fluorouracil amidohydrolase (EC 3.5.2.2), encoded by Ga0182890_106298.

Taurine and hypotaurine metabolism
- L-Arginine + Taurine ⇌ Ornithine + Taurocyamine in the cytosol_0. L-arginine:taurine amidinotransferase (EC 2.1.4.1), encoded by Ga0182890_111105.

superpathway of chorismate metabolism
- H2O + GTP → Formate + H+ + 7,8-Dihydroneopterin 3'-triphosphate in the cytosol_0. GTP 7,8-8,9-dihydrolase (EC 3.5.4.16), encoded by Ga0182890_106402.

Lysine biosynthesis
- L-2-Amino-6-oxopimelate → H2O + H+ + tetrahydrodipicolinate in the cytosol_0. rxn03012 (EC 3.5.99.-), encoded by unknown gene.
- H+ + meso-2,6-Diaminopimelate → CO2 + L-Lysine in the cytosol_0. meso 2 6 diaminoheptanedioate carboxy lyase L lysine forming (EC 4.1.1.20), encoded by Ga0182890_106183.

Nitrogen metabolism
- H+ + H2CO3 ⇌ H2O + CO2 in the cytosol_0. carbonate hydro lyase carbon dioxide forming (EC 4.2.1.1), encoded by Ga0182890_12350.

Butanoate metabolism
- ACTN ⇌ (S)-Acetoin in the cytosol_0. Acetoin racemase (EC 5.1.2.4), encoded by Ga0182890_106169.
- ATP + CoA + Acetoacetate → PPi + AMP + H+ + Acetoacetyl-CoA in the cytosol_0. Acetoacetate:CoA ligase (AMP-forming) (EC 6.2.1.16), encoded by Ga0182890_1024 and unknown gene.

Carbon fixation in photosynthetic organisms
- H2O + Sedoheptulose 1,7-bisphosphate → Phosphate + Sedoheptulose7-phosphate in the cytosol_0. Sedoheptulose 1,7-bisphosphate 1-phosphohydrolase (EC 3.1.3.11, 3.1.3.37), encoded by Ga0182890_107284.
- D-fructose-6-phosphate + Glyceraldehyde3-phosphate ⇌ D-Xylulose5-phosphate + D-Erythrose4-phosphate in the cytosol_0. D Fructose 6 phosphate D glyceraldehyde 3 phosphate glycolaldehyde transferase (EC 2.2.1.1), encoded by Ga0182890_106540.

rubber biosynthesis
- Isopentenyldiphosphate + Farnesyldiphosphate → PPi + H+ + trans,trans,cis-Geranylgeranyl diphosphate in the cytosol_0. Farnesyl diphosphate Isopentenyl diphosphate farnesyl cistransferase (EC 2.5.1.-), encoded by Ga0182890_10826.

Lipid A-core biosynthesis (E. coli K-12)
- ADP-L-glycero-D-manno-heptose + heptosyl-kdo2-lipidA ⇌ ADP + heptosyl-heptosyl-kdo2-lipidA in the cytosol_0. heptosyltransferase II (LPS core synthesis) (EC 2.-.-.-), encoded by Ga0182890_10943.

sophoraflavanone G biosynthesis
- DMAPP + Leachianone G ⇌ PPi + H+ + Sophoraflavanone G in the cytosol_0. dimethylallyl-diphosphate:leachianone-G 2''-dimethylallyltransferase (EC 2.5.1.71), encoded by Ga0182890_10948.

heterolactic fermentation
- NAD + 6-Phospho-D-gluconate ⇌ NADH + CO2 + D-Ribulose5-phosphate in the cytosol_0. rxn11040 (EC 1.1.1.343, 1.1.1.44), encoded by Ga0182890_10896.

superpathway of phospholipid biosynthesis II (plants)
- CTP + N-Methylethanolamine phosphate ⇌ PPi + CDP-N-methylethanolamine in the cytosol_0. CTP:N-methylethanolamine-phosphate cytidylyltransferase (EC 2.7.7.57), encoded by Ga0182890_107205.

ATP biosynthesis
- ADP [cytosol_0] + Phosphate [cytosol_0] + 4 H+ [extracellular_0] ⇌ H2O [cytosol_0] + ATP [cytosol_0] + 3 H+ [cytosol_0]. F1 ATPase (EC 3.6.3.14, 7.1.2.2), encoded by unknown genes and Ga0182890_106181 and unknown gene.

Chloroalkane and chloroalkene degradation
- H2O + Dichloromethane ⇌ Formaldehyde + 2 H+ + 2 Cl- in the cytosol_0. dichloromethane chloride lyase adding H2O chloride hydrolysing formaldehyde forming (EC 4.5.1.3), encoded by Ga0182890_11079.

adenosylcobalamin biosynthesis II (aerobic)
- S-Adenosyl-L-methionine + UroporphyrinogenIII ⇌ S-Adenosyl-homocysteine + H+ + Precorrin 1 in the cytosol_0. S-adenosyl-L-methionine:uroporphyrinogen-III C-methyltransferase (EC 2.1.1.107), encoded by Ga0182890_10766.
- S-Adenosyl-L-methionine + Precorrin 1 ⇌ S-Adenosyl-homocysteine + Precorrin 2 in the cytosol_0. S-adenosyl-L-methionine:precorrin-1 C-methyltransferase (EC 2.1.1.107), encoded by Ga0182890_10766.

D-Alanine metabolism
- L-Alanine ⇌ D-Alanine in the cytosol_0. alanine racemase (EC 5.1.1.1), encoded by Ga0182890_106529.

Riboflavin metabolism
- H2O + H+ + 2,5-Diamino-6-(5'-phosphoribosylamino)-4-pyrimidineone → NH3 + 5-Amino-6--5-phosphoribosylaminouracil in the cytosol_0. 2 5 Diamino 6 hydroxy 4 5 phosphoribosylamino pyrimidine 2 aminohydrolase (EC 3.5.4.26), encoded by Ga0182890_109124 and Ga0182890_109124.
- NADP + 5-Amino-6--5-phosphoribitylaminouracil ⇌ NADPH + H+ + 5-Amino-6--5-phosphoribosylaminouracil in the cytosol_0. 5-amino-6-(5-phosphoribitylamino)uracil:NADP+ 1'-oxidoreductase (EC 1.1.1.193), encoded by Ga0182890_109124 or Ga0182890_109124.

Penicillin and cephalosporin biosynthesis
- H2O + Penam ⇌ H+ + Penicilloic acid in the cytosol_0. Penicillin hydrolase (EC 3.5.2.6), encoded by Ga0182890_106298.

aerobic respiration I (cytochrome c)
- NADH + H+ + Ubiquinone-8 → NAD + Ubiquinol-8 in the cytosol_0. dihydronicotinamide adenine dinucleotide coenzyme Q reductase (EC 1.6.5.2, 1.6.5.3, 1.6.5.9), encoded by Ga0182890_107391.
- Succinate + Ubiquinone-8 ⇌ Fumarate + Ubiquinol-8 in the cytosol_0. fumarate reductase complex ie FRD involved in anaerobic respiration repressed in aerobic respiration (EC 1.3.5.1, 1.3.99.1), encoded by Ga0182890_11136 or (Ga0182890_11136 and Ga0182890_11137).

Geraniol degradation
- NAD + 3-Hydroxy-5-methylhex-4-enoyl-CoA ⇌ NADH + H+ + 5-Methyl-3-oxo-4-hexenoyl-CoA in the cytosol_0. 3-hydroxy-5-methylhex-4-enoyl-CoA:NAD+ oxidoreductase (EC 1.1.1.35), encoded by Ga0182890_10217.

Toluene degradation
- NAD + (Hydroxymethylphenyl)succinyl-CoA ⇌ NADH + H+ + Benzoylsuccinyl-CoA in the cytosol_0. (3S)-3-Hydroxyacyl-CoA:NAD+ oxidoreductase (EC 1.1.1.35), encoded by Ga0182890_10217.

Cyanoamino acid metabolism
- (Z)-Phenylacetaldehyde oxime ⇌ H2O + Benzyl cyanide in the cytosol_0. (Z)-phenylacetaldehyde-oxime hydro-lyase (EC 4.99.1.7), encoded by Ga0182890_106529.

Inositol phosphate metabolism
- ATP + Ins(1,4,5)P3 ⇌ ADP + Inositol 1,3,4,5-tetrakisphosphate in the cytosol_0. ATP:1D-myo-inositol-1,4,5-trisphosphate 3-phosphotransferase (EC 2.7.1.127), encoded by Ga0182890_109140.

Synthesis and degradation of ketone bodies
- NAD + (R)-3-Hydroxybutanoate ⇌ NADH + H+ + Acetoacetate in the cytosol_0. 3 Hydroxybutanoate NAD plus oxidoreductase (EC 1.1.1.30), encoded by Ga0182890_11547.
- HMG-CoA ⇌ Acetyl-CoA + Acetoacetate in the cytosol_0. S 3 hydroxy 3 methylglutaryl CoA acetoacetate lyase acetyl CoA forming (EC 4.1.3.4), encoded by Ga0182890_11252.

Sulfur metabolism
- 3-phosphoadenylylsulfate + trdrd → Adenosine 3-5-bisphosphate + H+ + Sulfite + trdox in the cytosol_0. adenosine 3 5 bisphosphate sulfite oxidized thioredoxin oxidoreductase 3 phosphoadenosine 5 phosphosulfate forming (EC 1.8.4.8), encoded by Ga0182890_10763 and Ga0182890_10763.

pyruvate fermentation to hexanol (engineered)
- NADH + H+ + (2E)-Hexenoyl-CoA → NAD + Hexanoyl-CoA in the cytosol_0. trans 2 hexenoyl CoA reductase NAD plus (EC 1.3.1.44), encoded by Ga0182890_108346.

Thiamine metabolism
- Pyruvate + H+ + Glyceraldehyde3-phosphate → CO2 + 1-deoxy-D-xylulose5-phosphate in the cytosol_0. 1-Deoxy-D-xylulose-5-phosphate pyruvate-lyase (carboxylating) (EC 2.2.1.7), encoded by Ga0182890_106533.

long-chain fatty acid activation
- ATP + CoA + ocdca → PPi + AMP + H+ + strcoa in the cytosol_0. acyl coenzyme A ligase (EC 6.2.1.3), encoded by Ga0182890_1024.
- ATP + CoA + Myristic acid → PPi + AMP + H+ + Myristoyl-CoA in the cytosol_0. acyl coenzyme A ligase (EC 6.2.1.3), encoded by Ga0182890_1024.

Sesquiterpenoid and triterpenoid biosynthesis
- Farnesyldiphosphate ⇌ PPi + H+ + alpha-Farnesene in the cytosol_0. 2E 6E farnesyl diphosphate lyase 3E 6E alpha farnesene forming (EC 4.2.3.46), encoded by Ga0182890_10991.

Carbon fixation pathways in prokaryotes
- Fumarate + FADH2 → FAD + Succinate + H+ in the cytosol_0. Succinate:(acceptor) oxidoreductase (EC 1.3.99.1), encoded by Ga0182890_11137 and Ga0182890_11136 and unknown gene.

superpathway of cytosolic glycolysis (plants), pyruvate dehydrogenase and TCA cycle
- NAD + CoA + 2-Oxoglutarate ⇌ NADH + CO2 + Succinyl-CoA in the cytosol_0. 2 Oxoglutarate dehydrogenase complex (EC 1.2.1.M9, 1.2.4.2, 1.8.1.4), encoded by Ga0182890_10791 or Ga0182890_10792.

sedoheptulose bisphosphate bypass
- ATP + Sedoheptulose7-phosphate ⇌ ADP + H+ + Sedoheptulose 1,7-bisphosphate in the cytosol_0. ATP:Sedoheptulose 7-phosphate 1-phosphotransferase (EC 2.7.1.11), encoded by Ga0182890_110116.

L-cysteine degradation III
- HCN + Mercaptopyruvate ⇌ Pyruvate + H+ + Thiocyanate in the cytosol_0. 3-mercaptopyruvate:cyanide sulfurtransferase (EC 2.8.1.2), encoded by Ga0182890_106105.

pentose phosphate pathway (oxidative branch) I
- NADP + D-glucose-6-phosphate ⇌ NADPH + H+ + 6-phospho-D-glucono-1-5-lactone in the cytosol_0. D glucose 6 phosphate NADP plus 1 oxidoreductase (EC 1.1.1.363, 1.1.1.49), encoded by Ga0182890_10897.

Monoterpenoid biosynthesis
- H2O + Geranyldiphosphate ⇌ PPi + H+ + Linalool in the cytosol_0. geranyl-diphosphate diphosphate-lyase [(3R)-linalool-forming] (EC 4.2.3.26), encoded by Ga0182890_11758.

Glycerolipid metabolism
- H2O + NAD + D-Glyceraldehyde → NADH + 2 H+ + Glycerate in the cytosol_0. D-Glyceraldehyde:NAD+ oxidoreductase (EC 1.2.1.3), encoded by Ga0182890_10112.